One subsystem of 1689.0 (lanl/friendlyNets), a genome-scale metabolic model of Bifidobacterium dentium: 3 reactions and 1 gene.
The model file names no subsystems; reactions are grouped by the subsystem or pathway that their identifiers have in BiGG, VMH, KEGG or MetaCyc, so a group may be only a fragment of its pathway.

1. Biotin:CoA ligase (AMP-forming), EC 6.2.1.11, 6.3.4.10, 6.3.4.11
   BIOT + ATP → PPi + Biotinyl-5-AMP  (cytosol)
   Genes: QTL80044.1

2. Biotinyl-5'-AMP:apo-[carboxylase] ligase (AMP-forming), EC 6.3.4.10, 6.3.4.11, 6.3.4.15
   Biotinyl-5-AMP + Apo-[carboxylase] ⇌ AMP + H+ + Holo-[carboxylase]  (cytosol)
   Genes: QTL80044.1

3. S-Adenosyl-L-methionine:8-amino-7-oxononanoate aminotransferase, EC 2.6.1.62
   8-Amino-7-oxononanoate + S-Adenosyl-L-methionine → 7-8-Diaminononanoate + S-Adenosyl-4-methylthio-2-oxobutanoate  (cytosol)

Subsystem: Biotin metabolism